# De Novo Triacylglycerol Biosynthesis TG(i-24:0/i-24:0/i-15:0) (SMP0043313, PW044217)

Organism: Homo sapiens
Category: Metabolic

## Summary
A triglyceride (TG, triacylglycerol, TAG, or triacylglyceride) is an ester derived from glycerol and three fatty acids. Triglycerides are the main constituents of body fat in humans and other animals, as well as vegetable fat. They are also present in the blood to enable the bidirectional transference of adipose fat and blood glucose from the liver, and are a major component of human skin oils. (Wikipedia) De novo biosynthesis of triglycerides is also known as the phosphatidic acid pathway, and it is mainly associated with the liver and adipose tissue. All membrane-localized enzymes are coloured dark green in the image. First, dihydroxyacetone phosphate (or glycerone phosphate) from glycolysis is used by the cytosolic enzyme glycerol-3-phosphate dehydrogenase [NAD(+)] to synthesize sn-glycerol 3-phosphate. Second, the mitochondrial outer membrane enzyme glycerol-3-phosphate acyltransferase esterifies an acyl-group to the sn-1 position of sn-glycerol 3-phosphate to form 1-acyl-sn-glycerol 3-phosphate (lysophosphatidic acid or LPA). The next three steps are localized to the endoplasmic reticulum membrane. The enzyme 1-acyl-sn-glycerol-3-phosphate acyltransferase converts LPA into phosphatidic acid (1,2-diacyl-sn-glycerol 3-phosphate) by esterifying an acyl-group to the sn-2 position of the glycerol backbone. Next, magnesium-dependent phosphatidate phosphatase catalyzes the conversion of phosphatidic acid into diacylglycerol. Last, the enzyme diacylglycerol O-acyltransferase synthesizes triacylglycerol from diacylglycerol and a fatty acyl-CoA.

## Proteins
Glycerol-3-phosphate acyltransferase 1, mitochondrial (GPAM, Q9HCL2); Glycerol-3-phosphate dehydrogenase [NAD(+)], cytoplasmic (GPD1, P21695); 1-acyl-sn-glycerol-3-phosphate acyltransferase alpha (AGPAT1, Q99943); Diacylglycerol O-acyltransferase 1 (DGAT1, O75907); Phosphatidate phosphatase LPIN1 (LPIN1, Q14693)

## Metabolites
Coenzyme A; DG(i-24:0/i-24:0/0:0); Dihydroxyacetone phosphate; Glycerol 3-phosphate; Hydrogen Ion; Isopentadecanoyl-CoA; Isotetracosanoyl-CoA; LPA(i-24:0/0:0); NAD; NADH; PA(i-24:0/i-24:0); Phosphate; TG(i-24:0/i-24:0/i-15:0); Water

## Steps
1. NADH + Dihydroxyacetone phosphate + Hydrogen Ion => NAD + Glycerol 3-phosphate; enzyme: Glycerol-3-phosphate dehydrogenase [NAD(+)], cytoplasmic (GPD1)
2. Isotetracosanoyl-CoA + Glycerol 3-phosphate => Coenzyme A + LPA(i-24:0/0:0); enzyme: Glycerol-3-phosphate acyltransferase 1, mitochondrial (GPAM)
3. Isotetracosanoyl-CoA + LPA(i-24:0/0:0) => Coenzyme A + PA(i-24:0/i-24:0); enzyme: 1-acyl-sn-glycerol-3-phosphate acyltransferase alpha (AGPAT1)
4. Water + PA(i-24:0/i-24:0) => Phosphate + DG(i-24:0/i-24:0/0:0); enzyme: Phosphatidate phosphatase LPIN1 (LPIN1)
5. Isopentadecanoyl-CoA + DG(i-24:0/i-24:0/0:0) => Coenzyme A + TG(i-24:0/i-24:0/i-15:0); enzyme: Diacylglycerol O-acyltransferase 1 (DGAT1)

## Linked pathways
Glycolysis via Dihydroxyacetone phosphate

## References
PMID 18238778, PMID 21873652, PMID 16214399, PMID 8944226, PMID 24549054, PMID 7772607, PMID 14702039, PMID 17974005